One subsystem of The Consensus Genome-Scale Metabolic Model of Yeast (hongzhonglu/digital_cell_course), a genome-scale metabolic model of Saccharomyces cerevisiae S288C: 11 reactions and 14 genes.

1. acetyl-CoA synthetase, EC 6.2.1.1
   acetate + ATP + CoA → acetyl-CoA + AMP + diphosphate  (cytoplasm)
   Genes: ACS1 [YAL054C] or ACS2 [YLR153C]
   Evidence: PMID 8910545

2. acetyl-CoA synthetase nuclear, EC 6.2.1.1
   acetate + ATP + CoA → acetyl-CoA + AMP + diphosphate  (nucleus)
   Genes: ACS2 [YLR153C]
   Evidence: PMID 16857587

3. homocitrate synthase, EC 2.3.3.14
   2-oxoglutarate + acetyl-CoA + H2O → CoA + H+ + homocitrate  (nucleus)
   Genes: LYS21 [YDL131W] or LYS20 [YDL182W]
   Note: MetaNetX ID curated (PR #220)

4. aldehyde dehydrogenase (acetylaldehyde, NADP), EC 1.2.1.5
   acetaldehyde + H2O + NADP(+) → acetate + 2 H+ + NADPH  (mitochondrion)
   Genes: ALD5 [YER073W] or ALD4 [YOR374W]
   Evidence: PMID 15256563

5. hydroxyacylglutathione hydrolase, EC 3.1.2.6
   (R)-S-lactoylglutathione + H2O → (R)-lactate + glutathione + H+  (cytoplasm)
   Genes: GLO2 [YDR272W]

6. L-lactaldehyde:NADP+ 1-oxidoreductase, EC 1.1.1.-, 1.1.1.21, 1.1.1.265, 1.1.1.283
   H+ + methylglyoxal + NADPH → (S)-lactaldehyde + NADP(+)  (cytoplasm)
   Genes: GRE3 [YHR104W] or GRE2 [YOL151W]
   Evidence: PMID 12722185

7. malic enzyme (NAD), EC 1.1.1.38
   (S)-malate + NAD → CO2 + NADH + pyruvate  (mitochondrion)
   Genes: MAE1 [YKL029C]
   Evidence: PMID 9603875, 15491864, 22851014

8. (R)-2-hydroxyglutarate:pyruvate oxidoreductase, EC 1.1.99.40
   pyruvate + 2-hydroxyglutarate → (R)-lactate + 2-oxoglutarate  (mitochondrion)
   Genes: DLD2 [YDL178W] or DLD3 [YEL071W]

9. homocitrate synthase, EC 2.3.3.14
   2-oxoglutarate + acetyl-CoA + H2O → CoA + H+ + homocitrate  (mitochondrion)
   Genes: LYS21 [YDL131W] or LYS20 [YDL182W]
   Note: MetaNetX ID curated (PR #220)

10. malic enzyme (NADP), EC 1.1.1.38
   (S)-malate + NADP(+) → CO2 + NADPH + pyruvate  (mitochondrion)
   Genes: MAE1 [YKL029C]
   Evidence: PMID 9603875, 15491864, 22851014

11. pyruvate carboxylase, EC 6.4.1.1
   ATP + bicarbonate + pyruvate → ADP + H+ + oxaloacetate + phosphate  (cytoplasm)
   Genes: PYC2 [YBR218C] or PYC1 [YGL062W]

Subsystem: Pyruvate metabolism